Nicotinate and nicotinamide metabolism in Gardnerella vaginalis
Subsystem of 2702.343 (emmamglass/Gardnerella_Pangenome), a genome-scale metabolic model of Gardnerella vaginalis. It holds 13 reactions and 15 genes.
The model file names no subsystems; reactions are grouped by the subsystem or pathway that their identifiers have in BiGG, VMH, KEGG or MetaCyc, so a group may be only a fragment of its pathway.
Identifiers like nca:Noca_0613 are KEGG genes, often of other species, which seem to stand in for this genome's matching genes.

1. 2,6-dihydroxypseudooxynicotinehydrolase, EC 3.7.1.-, 3.7.1.19
   2,6-Dihydroxypseudooxynicotine + H2O ⇌ 4-Methylaminobutyrate + 2,6-Dihydroxypyridine + H+  (cytosol)
   Genes: nca:Noca_0613

2. NAD diphosphatase, EC 3.6.1.22, 3.6.1.9
   H2O + NAD → AMP + 2 H+ + Nicotinamide ribonucleotide  (cytosol)
   Genes: poc:NCTC13071_01717

3. Atp:Nicotinamide-Nucleotide Adenylyltransferase, Nucleus, EC 2.7.7.1, 2.7.7.18
   ATP + Nicotinamide ribonucleotide ⇌ NAD + PPi  (cytosol)
   Genes: gvh:HMPREF9231_0707 or mul:MUL_3692

4. Nicotinamide ribonucleotide phosphohydrolase, EC 3.1.3.5
   H2O + Nicotinamide ribonucleotide ⇌ Phosphate + N-Ribosylnicotinamide  (cytosol)
   Genes: bih:BIP78_1623

5. N-ribosylnicotinamide ribohydrolase, EC 3.2.2.-, 3.2.2.1
   N-Ribosylnicotinamide + H2O → Nicotinamide + H+ + beta-D-Ribofuranose  (cytosol)
   Genes: gvg:HMPREF0421_20900 or tta:Theth_1215 or gvh:HMPREF9231_1032 or gvg:HMPREF0421_21146

6. Nicotinamidase, EC 3.5.1.19, 3.5.1.4
   H2O + Nicotinamide ⇌ NH3 + Niacin  (cytosol)
   Genes: tep:TepRe1_1603

7. Nicotinate Phosphoribosyltransferase, EC 2.4.2.11
   Nicotinate ribonucleotide + PPi ⇌ PRPP + Niacin  (cytosol)
   Genes: gvh:HMPREF9231_0401 or aaxa:NCTC10138_01451

8. Nicotinamide-D-ribonucleotide amidohydrolase, EC 3.5.1.42
   H2O + Nicotinamide ribonucleotide ⇌ NH3 + Nicotinate ribonucleotide  (cytosol)
   Genes: gvg:HMPREF0421_20869

9. Atp:Nicotinamide-Nucleotide Adenylyltransferase, Nucleus, EC 2.7.7.1, 2.7.7.18
   ATP + Nicotinate ribonucleotide → PPi + Deamido-NAD  (cytosol)
   Genes: gvh:HMPREF9231_0707 or mul:MUL_3692

10. Nad(+) Synthase (Glutamine-Hydrolysing), EC 6.3.5.1
   Deamido-NAD + H2O + ATP + L-Glutamine → NAD + PPi + AMP + L-Glutamate + 2 H+  (cytosol)
   Genes: gvg:HMPREF0421_20632

11. Deamino-NAD+ nucleotidohydrolase, EC 3.6.1.22, 3.6.1.9
   H2O + Deamido-NAD ⇌ AMP + 2 H+ + Nicotinate ribonucleotide  (cytosol)
   Genes: poc:NCTC13071_01717

12. Nicotinate D-ribonucleotide phosphohydrolase, EC 3.1.3.5
   H2O + Nicotinate ribonucleotide → Nicotinate D-ribonucleoside + Phosphate  (cytosol)
   Genes: bih:BIP78_1623

13. Rxnbwi-19.X, EC 2.7.1.23
   ATP + NAD ⇌ NADP + ADP + H+  (cytosol)
   Genes: gvg:HMPREF0421_20594

Genes: gvg:HMPREF0421_20632, gvh:HMPREF9231_0401, aaxa:NCTC10138_01451, gvg:HMPREF0421_20900, tta:Theth_1215, gvh:HMPREF9231_1032, gvg:HMPREF0421_21146, tep:TepRe1_1603, gvh:HMPREF9231_0707, mul:MUL_3692, bih:BIP78_1623, nca:Noca_0613, gvg:HMPREF0421_20869, poc:NCTC13071_01717, gvg:HMPREF0421_20594